Taurine and hypotaurine metabolism in Escherichia coli 8 2524
Subsystem of AGORA2 Escherichia coli 8 2524, a genome-scale metabolic model of Escherichia coli 8 2524, version 2.01. It holds 3 reactions and 7 genes.

1. 3-Sulfoalanine Carboxy-Lyase, EC 4.1.1.15, 4.1.1.29
   L-cysteate(1-) + H+ → CO2 + Taurine  (cytosol)
   Genes: WP_000978640.1 or WP_001295380.1

2. L-arginine:taurine amidinotransferase
   L-arginine + Taurine ⇌ Ornithine + Taurocyamine  (cytosol)
   Genes: BC58_RS03130 or BC58_RS10660 or BC58_RS21130 or BC58_RS25455

3. Hypotaurine:NAD+ Oxidoreductase
   H2O + Hypotaurine + NAD+ ⇌ H+ + NADH + Taurine  (cytosol)
   Genes: WP_000160811.1